One subsystem of MEint2297_SEED_model (joshamilton/Hamilton_acI_2017), a genome-scale metabolic model of an organism or community that the file does not name: 3 reactions and 5 genes.
The model file names no subsystems; reactions are grouped by the subsystem or pathway that their identifiers have in BiGG, VMH, KEGG or MetaCyc, so a group may be only a fragment of its pathway.

1. 10-Formyltetrahydrofolate amidohydrolase, EC 3.5.1.10
   10-Formyltetrahydrofolate + H2O => H+ + Tetrahydrofolate + Formate  (cytosol_0)
   Genes: MEint2297_CDS_2519 or MEint2297_CDS_1494

2. (S)-2-Hydroxy-acid:oxygen 2-oxidoreductase, EC 1.1.3.15
   O2 + Glycolate => Glyoxalate + H2O2  (cytosol_0)
   Genes: unknown gene and (MEint2297_CDS_2576 or MEint2297_CDS_1761)

3. Isocitrate glyoxylate-lyase, EC 4.1.3.1
   Isocitrate <=> Succinate + Glyoxalate  (cytosol_0)
   Genes: MEint2297_CDS_1862

Genes: MEint2297_CDS_2519, MEint2297_CDS_1494, MEint2297_CDS_2576, MEint2297_CDS_1761, MEint2297_CDS_1862

Subsystem: Glyoxylate and dicarboxylate metabolism